Cardiolipin Biosynthesis CL(18:0/22:5(4Z,7Z,10Z,13Z,16Z)/18:2(9Z,12Z)/18:0) (SMP0078498, PW079514)

Organism: Bos taurus
Category: Metabolic

Description:
Cardiolipin (CL) is an important component of the inner mitochondrial membrane where it constitutes about 20% of the total lipid composition. It is essential for the optimal function of numerous enzymes that are involved in mitochondrial energy metabolism. (Wikipedia) Cardiolipin biosynthesis occurs mainly in the mitochondria, but there also exists an alternative synthesis route for CDP-diacylglycerol that takes place in the endoplasmic reticulum. This second route may supplement this pathway. All membrane-localized enzymes are coloured dark green in the image. First, dihydroxyacetone phosphate (or glycerone phosphate) from glycolysis is used by the cytosolic enzyme glycerol-3-phosphate dehydrogenase [NAD(+)] to synthesize sn-glycerol 3-phosphate. Second, the mitochondrial outer membrane enzyme glycerol-3-phosphate acyltransferase esterifies an acyl-group to the sn-1 position of sn-glycerol 3-phosphate to form 1-acyl-sn-glycerol 3-phosphate (lysophosphatidic acid or LPA). Third, the enzyme 1-acyl-sn-glycerol-3-phosphate acyltransferase converts LPA into phosphatidic acid (PA or 1,2-diacyl-sn-glycerol 3-phosphate) by esterifying an acyl-group to the sn-2 position of the glycerol backbone. PA is then transferred to the inner mitochondrial membrane to continue cardiolipin synthesis. Fourth, magnesium-dependent phosphatidate cytidylyltransferase catalyzes the conversion of PA into CDP-diacylglycerol. Fifth, CDP-diacylglycerol--glycerol-3-phosphate 3-phosphatidyltransferase synthesizes phosphatidylglycerophosphate (PGP). Sixth, phosphatidylglycerophosphatase and protein-tyrosine phosphatase dephosphorylates PGP to form phosphatidylglycerol (PG). Last, cardiolipin synthase catalyzes the synthesis of cardiolipin by transferring a phosphatidyl group from a second CDP-diacylglycerol to PG. It requires a divalent metal cation cofactor.

Reactions:
1. NADH + Dihydroxyacetone phosphate + Hydrogen Ion => NAD + Glycerol 3-phosphate; catalyst: Glycerol-3-phosphate dehydrogenase [NAD(+)], cytoplasmic (GPD1)
2. Stearoyl-CoA + Glycerol 3-phosphate => Coenzyme A + LPA(18:0/0:0); catalyst: Dihydroxyacetone phosphate acyltransferase (GNPAT)
3. Osbondoyl-CoA + LPA(18:0/0:0) => Coenzyme A + PA(18:0/22:5(4Z,7Z,10Z,13Z,16Z)); catalyst: 1-acyl-sn-glycerol-3-phosphate acyltransferase delta (AGPAT4)
4. Transport: PA(18:0/22:5(4Z,7Z,10Z,13Z,16Z)) [Mitochondrial Outer Membrane] => PA(18:0/22:5(4Z,7Z,10Z,13Z,16Z)) [Mitochondrial Inner Membrane]
5. Cytidine triphosphate + PA(18:0/22:5(4Z,7Z,10Z,13Z,16Z)) => CDP-DG(18:0/22:5(4Z,7Z,10Z,13Z,16Z)) + Pyrophosphate; catalyst: Phosphatidate cytidylyltransferase 2 (CDS2); EC 2.7.7.41
6. CDP-DG(18:0/22:5(4Z,7Z,10Z,13Z,16Z)) + Glycerol 3-phosphate => Cytidine monophosphate + PGP(18:0/22:5(4Z,7Z,10Z,13Z,16Z)); catalyst: CDP-diacylglycerol--glycerol-3-phosphate 3-phosphatidyltransferase, mitochondrial (PGS1); EC 2.7.8.5
7. Water + PGP(18:0/22:5(4Z,7Z,10Z,13Z,16Z)) => PG(18:0/22:5(4Z,7Z,10Z,13Z,16Z)) + Phosphate; catalyst: Protein tyrosine phosphatase, mitochondrial 1 (PTPMT1)
8. PG(18:0/22:5(4Z,7Z,10Z,13Z,16Z)) + CDP-DG(18:2(9Z,12Z)/18:0) => Cytidine monophosphate + CL(18:0/22:5(4Z,7Z,10Z,13Z,16Z)/18:2(9Z,12Z)/18:0); catalyst: CRLS1 protein (CRLS1)

Linked pathways:
Glycolysis via Dihydroxyacetone phosphate

Proteins:
Glycerol-3-phosphate dehydrogenase [NAD(+)], cytoplasmic (GPD1, Q5EA88); Phosphatidate cytidylyltransferase 2 (CDS2, A0JNC1); Dihydroxyacetone phosphate acyltransferase (GNPAT, A4IF87); CDP-diacylglycerol--glycerol-3-phosphate 3-phosphatidyltransferase, mitochondrial (PGS1, Q2KJ28); CRLS1 protein (CRLS1, A5PJS7); Protein tyrosine phosphatase, mitochondrial 1 (PTPMT1, Q2NKZ7); 1-acyl-sn-glycerol-3-phosphate acyltransferase delta (AGPAT4, Q5E9R2)

Metabolites:
CDP-DG(18:0/22:5(4Z,7Z,10Z,13Z,16Z)); CDP-DG(18:2(9Z,12Z)/18:0); CL(18:0/22:5(4Z,7Z,10Z,13Z,16Z)/18:2(9Z,12Z)/18:0); Coenzyme A; Cytidine monophosphate; Cytidine triphosphate; Dihydroxyacetone phosphate; Glycerol 3-phosphate; Hydrogen Ion; LPA(18:0/0:0); NAD; NADH; Osbondoyl-CoA; PA(18:0/22:5(4Z,7Z,10Z,13Z,16Z)); PG(18:0/22:5(4Z,7Z,10Z,13Z,16Z)); PGP(18:0/22:5(4Z,7Z,10Z,13Z,16Z)); Phosphate; Pyrophosphate; Stearoyl-CoA; Water